A KEGG organism pathway
Organism: Streptomyces griseoviridis (Prokaryotes > Bacteria > Actinomycetota > Streptomyces) (part 10 of 10)
Derived from the reference map by orthology, which does not show that the pathway is active here.

Further reactions
* Nicotinamide D-ribonucleotide <=> NAD+. ATP + Nicotinamide D-ribonucleotide <=> Diphosphate + NAD+ (R00137, EC 2.7.7.18). Catalysed by nicotinate-nucleotide adenylyltransferase: ELQ87_26430.
* Nicotinamide D-ribonucleotide <=> Nicotinate D-ribonucleotide. Nicotinamide D-ribonucleotide + H2O <=> Nicotinate D-ribonucleotide + Ammonia (R02322, EC 3.5.1.42). Catalysed by nicotinamide-nucleotide amidase: ELQ87_10990.
* L-Rhamnose <=> L-Rhamnulose (R02437, EC 5.3.1.14). Catalysed by L-rhamnose isomerase / sugar isomerase: rhaI (ELQ87_03245), rhaI (ELQ87_03285).
* L-Rhamnulose <=> L-Rhamnulose 1-phosphate. ATP + L-Rhamnulose <=> ADP + L-Rhamnulose 1-phosphate (R03014, EC 2.7.1.5). Catalysed by rhamnulokinase: ELQ87_03295.
* Deoxycytidine <=> Deoxyuridine. Deoxycytidine + H2O <=> Deoxyuridine + Ammonia (R02485, EC 3.5.4.5). Catalysed by cytidine deaminase: ELQ87_14840.
* Deoxyuridine <=> dUMP. ATP + Deoxyuridine <=> ADP + dUMP (R02099, EC 2.7.1.21). Catalysed by thymidine kinase: ELQ87_10495.
* Deoxyuridine <=> dUMP. dUMP + H2O <=> Deoxyuridine + Orthophosphate (R02102, EC 3.1.3.5). Catalysed by 5'-nucleotidase: ELQ87_20590; 5'-nucleotidase: ELQ87_24340.
* Deoxyuridine <=> Uracil. Deoxyuridine + Orthophosphate <=> Uracil + 2-Deoxy-D-ribose 1-phosphate (R02484, EC 2.4.2.3, 2.4.2.4, 2.4.2.1). Catalysed by uridine phosphorylase: ELQ87_31365; thymidine phosphorylase: ELQ87_14835; purine-nucleoside phosphorylase: ELQ87_14715.
* beta-D-Fructose 6-phosphate <=> alpha-D-Glucose 6-phosphate. alpha-D-Glucose 6-phosphate <=> beta-D-Fructose 6-phosphate (R02740, EC 5.3.1.9). Catalysed by glucose-6-phosphate isomerase: ELQ87_05890, ELQ87_29810.
* 2-Deoxy-D-ribose 5-phosphate <=> D-Glyceraldehyde 3-phosphate. 2-Deoxy-D-ribose 5-phosphate <=> D-Glyceraldehyde 3-phosphate + Acetaldehyde (R01066, EC 4.1.2.4). Catalysed by deoxyribose-phosphate aldolase: deoC (ELQ87_14740), deoC (ELQ87_38665).
* 2-Deoxy-D-ribose 5-phosphate <=> Deoxyribose. 2-Deoxy-D-ribose 5-phosphate + ADP <=> Deoxyribose + ATP (R02750, EC 2.7.1.15). Catalysed by ribokinase: ELQ87_24920, ELQ87_38690.
* 3-Oxoacyl-[acyl-carrier protein] <=> (3R)-3-Hydroxyacyl-[acyl-carrier protein]. (3R)-3-Hydroxyacyl-[acyl-carrier protein] + NADP+ <=> 3-Oxoacyl-[acyl-carrier protein] + NADPH + H+ (R02767, EC 1.1.1.100). Catalysed by 3-oxoacyl-[acyl-carrier protein] reductase: ELQ87_00845, ELQ87_00925, ELQ87_02045, ELQ87_07835, ELQ87_10970, ELQ87_15025, ELQ87_16695, ELQ87_17570, ELQ87_30415, fabG, ELQ87_33160.
* UDP-N-acetylmuramoyl-L-alanine <=> UDP-N-acetylmuramoyl-L-alanyl-D-glutamate. ATP + UDP-N-acetylmuramoyl-L-alanine + D-Glutamate <=> ADP + Orthophosphate + UDP-N-acetylmuramoyl-L-alanyl-D-glutamate (R02783, EC 6.3.2.9). Catalysed by UDP-N-acetylmuramoylalanine--D-glutamate ligase: ELQ87_28880.
* UDP-N-acetylmuramoyl-L-alanyl-gamma-D-glutamyl-L-lysine <=> UDPMurNAc(oyl-L-Ala-D-gamma-Glu-L-Lys-D-Ala-D-Ala). ATP + UDP-N-acetylmuramoyl-L-alanyl-gamma-D-glutamyl-L-lysine + D-Alanyl-D-alanine <=> ADP + Orthophosphate + UDPMurNAc(oyl-L-Ala-D-gamma-Glu-L-Lys-D-Ala-D-Ala) (R04573, EC 6.3.2.10). Catalysed by UDP-N-acetylmuramoyl-tripeptide--D-alanyl-D-alanine ligase: ELQ87_28870.
* UDPMurNAc(oyl-L-Ala-D-gamma-Glu-L-Lys-D-Ala-D-Ala) <=> MurAc(oyl-L-Ala-D-gamma-Glu-L-Lys-D-Ala-D-Ala)-diphospho-undecaprenol. UDPMurNAc(oyl-L-Ala-D-gamma-Glu-L-Lys-D-Ala-D-Ala) + di-trans,poly-cis-Undecaprenyl phosphate <=> UMP + MurAc(oyl-L-Ala-D-gamma-Glu-L-Lys-D-Ala-D-Ala)-diphospho-undecaprenol (R05629, EC 2.7.8.13). Catalysed by phospho-N-acetylmuramoyl-pentapeptide-transferase: ELQ87_28875.
* MurAc(oyl-L-Ala-D-gamma-Glu-L-Lys-D-Ala-D-Ala)-diphospho-undecaprenol <=> Undecaprenyl-diphospho-N-acetylmuramoyl-(N-acetylglucosamine)-L-alanyl-gamma-D-glutamyl-L-lysyl-D-alanyl-D-alanine. MurAc(oyl-L-Ala-D-gamma-Glu-L-Lys-D-Ala-D-Ala)-diphospho-undecaprenol + UDP-N-acetyl-alpha-D-glucosamine <=> Undecaprenyl-diphospho-N-acetylmuramoyl-(N-acetylglucosamine)-L-alanyl-gamma-D-glutamyl-L-lysyl-D-alanyl-D-alanine + UDP (R05662, EC 2.4.1.227). Catalysed by UDP-N-acetylglucosamine--N-acetylmuramyl-(pentapeptide) pyrophosphoryl-undecaprenol N-acetylglucosamine transferase: murG.
* Undecaprenyl-diphospho-N-acetylmuramoyl-(N-acetylglucosamine)-L-alanyl-gamma-D-glutamyl-L-lysyl-D-alanyl-D-alanine <=> Undecaprenyl-diphospho-N-acetylmuramoyl-(N-acetylglucosamine)-L-alanyl-D-isoglutaminyl-L-lysyl-D-alanyl-D-alanine. ATP + Undecaprenyl-diphospho-N-acetylmuramoyl-(N-acetylglucosamine)-L-alanyl-gamma-D-glutamyl-L-lysyl-D-alanyl-D-alanine + Ammonia <=> ADP + Orthophosphate + Undecaprenyl-diphospho-N-acetylmuramoyl-(N-acetylglucosamine)-L-alanyl-D-isoglutaminyl-L-lysyl-D-alanyl-D-alanine (R05030, EC 6.3.5.13). Catalysed by lipid II isoglutaminyl synthase (glutamine-hydrolysing): ELQ87_33705; lipid II isoglutaminyl synthase (glutamine-hydrolysing): ELQ87_33710.
* XTP <=> Xanthosine 5'-phosphate. XTP + H2O <=> Xanthosine 5'-phosphate + Diphosphate (R02720, EC 3.6.1.66). Catalysed by XTP/dITP diphosphohydrolase: rdgB.
* Pantetheine <=> Pantetheine 4'-phosphate. ATP + Pantetheine <=> ADP + Pantetheine 4'-phosphate (R02971, EC 2.7.1.33). Catalysed by type I pantothenate kinase: ELQ87_15765; type III pantothenate kinase: ELQ87_17180.
* UDP-N-acetylmuramoyl-L-alanine <=> UDP-N-acetylmuramate. ATP + UDP-N-acetylmuramate + L-Alanine <=> ADP + Orthophosphate + UDP-N-acetylmuramoyl-L-alanine (R03193, EC 6.3.2.8). Catalysed by UDP-N-acetylmuramate--alanine ligase: ELQ87_08930.
* O-Acetyl-L-homoserine <=> L-Cystathionine. O-Acetyl-L-homoserine + L-Cysteine <=> L-Cystathionine + Acetate (R03217, EC 2.5.1.48). Catalysed by cystathionine gamma-synthase: ELQ87_14530.
* 4-Trimethylammoniobutanal <=> 4-Trimethylammoniobutanoate. 4-Trimethylammoniobutanal + NAD+ + H2O <=> 4-Trimethylammoniobutanoate + NADH + H+ (R03283, EC 1.2.1.3). Catalysed by aldehyde dehydrogenase (NAD+): ELQ87_14745, ELQ87_17370, ELQ87_27660, ELQ87_31100, ELQ87_36725.
* 2-Carboxy-2,5-dihydro-5-oxofuran-2-acetate <=> 3-Carboxy-cis,cis-muconate (R03307, EC 5.5.1.2). Catalysed by 3-carboxy-cis,cis-muconate cycloisomerase: pcaB (ELQ87_05595).
* 3-Carboxy-cis,cis-muconate <=> 3,4-Dihydroxybenzoate. 3,4-Dihydroxybenzoate + Oxygen <=> 3-Carboxy-cis,cis-muconate (R01631, EC 1.13.11.3). Catalysed by protocatechuate 3,4-dioxygenase, alpha subunit: pcaG (ELQ87_05590); protocatechuate 3,4-dioxygenase, beta subunit: pcaH (ELQ87_05585).
* 2-Carboxy-2,5-dihydro-5-oxofuran-2-acetate <=> 2-Oxo-2,3-dihydrofuran-5-acetate. 2-Carboxy-2,5-dihydro-5-oxofuran-2-acetate <=> 2-Oxo-2,3-dihydrofuran-5-acetate + CO2 (R03470, EC 4.1.1.44). Catalysed by 3-oxoadipate enol-lactonase / 4-carboxymuconolactone decarboxylase: pcaD, pcaC.
* 2',3'-Cyclic AMP <=> 3'-AMP. 2',3'-Cyclic AMP + H2O <=> 3'-AMP (R03537, EC 3.1.4.16). Catalysed by 2',3'-cyclic-nucleotide 2'-phosphodiesterase / 3'-nucleotidase: ELQ87_29360.
* 3'-AMP <=> Adenosine. 3'-AMP + H2O <=> Adenosine + Orthophosphate (R01562, EC 3.1.3.6). Catalysed by 2',3'-cyclic-nucleotide 2'-phosphodiesterase / 3'-nucleotidase: ELQ87_29360.
* 2',3'-Cyclic UMP <=> 3'-UMP. 2',3'-Cyclic UMP + H2O <=> 3'-UMP (R03538, EC 3.1.4.16). Catalysed by 2',3'-cyclic-nucleotide 2'-phosphodiesterase / 3'-nucleotidase: ELQ87_29360.
* 3'-UMP <=> Uridine. 3'-UMP + H2O <=> Uridine + Orthophosphate (R01877, EC 3.1.3.6). Catalysed by 2',3'-cyclic-nucleotide 2'-phosphodiesterase / 3'-nucleotidase: ELQ87_29360.
* Carbamate <=> Carbamoyl phosphate. ATP + Carbamate <=> ADP + Carbamoyl phosphate (R01395, EC 6.3.5.5). Catalysed by carbamoyl-phosphate synthase large subunit: ELQ87_32380; carbamoyl-phosphate synthase small subunit: ELQ87_32375.
* D-Allose 6-phosphate <=> D-Allulose 6-phosphate (R09030, EC 5.3.1.6). Catalysed by ribose 5-phosphate isomerase B: ELQ87_26200, ELQ87_35820.
* L-Selenocysteine <=> L-Alanine + Hydrogen selenide. L-Selenocysteine + Reduced acceptor <=> Hydrogen selenide + L-Alanine + Acceptor (R03599, EC 4.4.1.16). Catalysed by cysteine desulfurase / selenocysteine lyase: ELQ87_07585, ELQ87_29900.
* 5,6-Dihydroxyindole <=> Indole-5,6-quinone. 2 5,6-Dihydroxyindole + Oxygen <=> 2 Indole-5,6-quinone + 2 H2O (R04884, EC 1.14.18.1). Catalysed by tyrosinase: ELQ87_25180.
* 2-Dehydro-3-deoxy-L-fuconate <=> L-Fuconate. L-Fuconate <=> 2-Dehydro-3-deoxy-L-fuconate + H2O (R03688, EC 4.2.1.68). Catalysed by L-fuconate dehydratase: ELQ87_34415.
* Aminoacetone <=> Methylglyoxal. Aminoacetone + H2O + Oxygen <=> Methylglyoxal + Ammonia + Hydrogen peroxide (R02529, EC 1.4.3.21). Catalysed by primary-amine oxidase: ELQ87_08685.
* Phylloquinone <=> Phylloquinol. Phylloquinone + NADH + H+ <=> Phylloquinol + NAD+ (R03816, EC 1.6.5.2). Catalysed by NAD(P)H dehydrogenase (quinone): ELQ87_00210; NAD(P)H dehydrogenase (quinone): ELQ87_09800, ELQ87_16235.
* Glutaminyl-tRNA <=> L-Glutamyl-tRNA(Gln). Glutaminyl-tRNA + L-Glutamate + Orthophosphate + ADP <=> L-Glutamyl-tRNA(Gln) + L-Glutamine + ATP + H2O (R03905, EC 6.3.5.7). Catalysed by aspartyl-tRNA(Asn)/glutamyl-tRNA(Gln) amidotransferase subunit A: ELQ87_09785, gatA (ELQ87_12070), ELQ87_24440; aspartyl-tRNA(Asn)/glutamyl-tRNA(Gln) amidotransferase subunit B: gatB (ELQ87_12060); aspartyl-tRNA(Asn)/glutamyl-tRNA(Gln) amidotransferase subunit C: gatC (ELQ87_12075).
* 2',3'-Cyclic CMP <=> 3'-CMP. 2',3'-Cyclic CMP + H2O <=> 3'-CMP (R03929, EC 3.1.4.16). Catalysed by 2',3'-cyclic-nucleotide 2'-phosphodiesterase / 3'-nucleotidase: ELQ87_29360.
* 3'-CMP <=> Cytidine. 3'-CMP + H2O <=> Cytidine + Orthophosphate (R02370, EC 3.1.3.6). Catalysed by 2',3'-cyclic-nucleotide 2'-phosphodiesterase / 3'-nucleotidase: ELQ87_29360.
* 3-Hydroxyisovaleryl-CoA <=> 3-Methylcrotonyl-CoA. 3-Hydroxyisovaleryl-CoA <=> 3-Methylcrotonyl-CoA + H2O (R04137, EC 4.2.1.17). Catalysed by enoyl-CoA hydratase: ELQ87_02250, ELQ87_12380; 3-hydroxyacyl-CoA dehydrogenase / enoyl-CoA hydratase / 3-hydroxybutyryl-CoA epimerase: ELQ87_03895, ELQ87_05460.
* Globoside <=> alpha-D-Galactosyl-(1->4)-beta-D-galactosyl-(1->4)-beta-D-glucosyl-(1<->1)-ceramide. alpha-D-Galactosyl-(1->4)-beta-D-galactosyl-(1->4)-beta-D-glucosyl-(1<->1)-ceramide + N-Acetyl-D-galactosamine <=> Globoside + H2O (R04184, EC 3.2.1.52). Catalysed by hexosaminidase: ELQ87_15090, ELQ87_23810, ELQ87_24635.
* alpha-D-Galactosyl-(1->4)-beta-D-galactosyl-(1->4)-beta-D-glucosyl-(1<->1)-ceramide <=> Lactosylceramide. alpha-D-Galactosyl-(1->4)-beta-D-galactosyl-(1->4)-beta-D-glucosyl-(1<->1)-ceramide + H2O <=> D-Galactose + Lactosylceramide (R03618, EC 3.2.1.22). Catalysed by alpha-galactosidase: ELQ87_02975; alpha-galactosidase: ELQ87_01100, ELQ87_37940.
* (2S,3S)-3-Hydroxy-2-methylbutanoyl-CoA <=> 2-Methylacetoacetyl-CoA. (2S,3S)-3-Hydroxy-2-methylbutanoyl-CoA + NAD+ <=> 2-Methylacetoacetyl-CoA + NADH + H+ (R04203, EC 1.1.1.35). Catalysed by 3-hydroxyacyl-CoA dehydrogenase / enoyl-CoA hydratase / 3-hydroxybutyryl-CoA epimerase: ELQ87_03895, ELQ87_05460.
* (2S,3S)-3-Hydroxy-2-methylbutanoyl-CoA <=> 2-Methylbut-2-enoyl-CoA. (2S,3S)-3-Hydroxy-2-methylbutanoyl-CoA <=> 2-Methylbut-2-enoyl-CoA + H2O (R04204, EC 4.2.1.17). Catalysed by enoyl-CoA hydratase: ELQ87_02250, ELQ87_12380; 3-hydroxyacyl-CoA dehydrogenase / enoyl-CoA hydratase / 3-hydroxybutyryl-CoA epimerase: ELQ87_03895, ELQ87_05460.
* 2-Methylbut-2-enoyl-CoA <=> (S)-2-Methylbutanoyl-CoA. (S)-2-Methylbutanoyl-CoA + Acceptor <=> 2-Methylbut-2-enoyl-CoA + Reduced acceptor (R03172, EC 1.3.8.1, 1.3.8.5, 1.3.8.7). Catalysed by butyryl-CoA dehydrogenase: ELQ87_31125; acyl-CoA dehydrogenase: ELQ87_00645, ELQ87_00650, ELQ87_09955, ELQ87_31190, ELQ87_34120; short-chain 2-methylacyl-CoA dehydrogenase: ELQ87_24685.
* 2-Pyrone-4,6-dicarboxylate <=> (1E)-4-Oxobut-1-ene-1,2,4-tricarboxylate. 2-Pyrone-4,6-dicarboxylate + H2O <=> (1E)-4-Oxobut-1-ene-1,2,4-tricarboxylate (R04277, EC 3.1.1.57). Catalysed by 2-pyrone-4,6-dicarboxylate lactonase: ELQ87_11405.
* (1E)-4-Oxobut-1-ene-1,2,4-tricarboxylate <=> (1E,3E)-4-Hydroxybuta-1,3-diene-1,2,4-tricarboxylate (R07839, EC 5.3.2.8). Catalysed by 4-oxalomesaconate tautomerase: ELQ87_04760.
* 4-Hydroxyphenylethanol <=> 4-Hydroxyphenylacetaldehyde. 4-Hydroxyphenylethanol + NAD+ <=> 4-Hydroxyphenylacetaldehyde + NADH + H+ (R04304, EC 1.1.1.90). Catalysed by aryl-alcohol dehydrogenase: ELQ87_03065.
* O-1-Alk-1-enyl-2-acyl-sn-glycero-3-phosphoethanolamine <=> 1-Alkenyl-2-acylglycerol. O-1-Alk-1-enyl-2-acyl-sn-glycero-3-phosphoethanolamine + H2O <=> 1-Alkenyl-2-acylglycerol + Ethanolamine phosphate (R07381, EC 3.1.4.3). Catalysed by phospholipase C: ELQ87_02305, ELQ87_05645.
* 4-Carboxy-4-hydroxy-2-oxoadipate <=> (1E)-4-Oxobut-1-ene-1,2,4-tricarboxylate. 4-Carboxy-4-hydroxy-2-oxoadipate <=> (1E)-4-Oxobut-1-ene-1,2,4-tricarboxylate + H2O (R04478, EC 4.2.1.83). Catalysed by 4-oxalmesaconate hydratase: ELQ87_11400; 4-oxalomesaconate hydratase: ELQ87_04770.
* N-Acetyl-D-galactosaminyl-(N-acetylneuraminyl)-D-galactosyl-D-glucosylceramide <=> GM3. N-Acetyl-D-galactosaminyl-(N-acetylneuraminyl)-D-galactosyl-D-glucosylceramide + H2O <=> GM3 + N-Acetyl-D-galactosamine (R04586, EC 3.2.1.52). Catalysed by hexosaminidase: ELQ87_15090, ELQ87_23810, ELQ87_24635.
* GM3 <=> Lactosylceramide. Lactosylceramide + N-Acetylneuraminate <=> GM3 + H2O (R03491, EC 3.2.1.18). Catalysed by sialidase-1: ELQ87_26735.
* Phenylpropanoate <=> cis-3-(Carboxy-ethyl)-3,5-cyclo-hexadiene-1,2-diol. Phenylpropanoate + Oxygen + NADH + H+ <=> cis-3-(Carboxy-ethyl)-3,5-cyclo-hexadiene-1,2-diol + NAD+ (R06782, EC 1.14.12.19). Catalysed by 3-phenylpropionate/trans-cinnamate dioxygenase ferredoxin reductase component: ELQ87_00220, ELQ87_08100, ELQ87_27040, ELQ87_28775; 3-phenylpropionate/trans-cinnamate dioxygenase ferredoxin component: ELQ87_29890, ELQ87_32795.
* 5-Hydroxyindoleacetaldehyde <=> 5-Hydroxyindoleacetate. 5-Hydroxyindoleacetaldehyde + NAD+ + H2O <=> 5-Hydroxyindoleacetate + H+ + NADH (R04903, EC 1.2.1.3). Catalysed by aldehyde dehydrogenase (NAD+): ELQ87_14745, ELQ87_17370, ELQ87_27660, ELQ87_31100, ELQ87_36725.
* Se-Methyl-L-selenocysteine <=> Methaneselenol. Se-Methyl-L-selenocysteine + H2O <=> Pyruvate + Ammonia + Methaneselenol (R09366, EC 4.4.1.1). Catalysed by cystathionine gamma-lyase: ELQ87_19500.
* L-Selenocysteine <=> L-Selenocystathionine. O-Phosphorylhomoserine + L-Selenocysteine <=> L-Selenocystathionine + Orthophosphate (R04944, EC 2.5.1.48). Catalysed by cystathionine gamma-synthase: ELQ87_14530.
* Selenohomocysteine <=> L-Selenomethionine. Selenohomocysteine + 5-Methyltetrahydropteroyltri-L-glutamate <=> L-Selenomethionine + Tetrahydropteroyltri-L-glutamate (R09365, EC 2.1.1.13, 2.1.1.14). Catalysed by 5-methyltetrahydrofolate--homocysteine methyltransferase: metH; 5-methyltetrahydropteroyltriglutamate--homocysteine methyltransferase: ELQ87_02215.
* L-Selenomethionine <=> Methaneselenol. L-Selenomethionine + H2O <=> Methaneselenol + Ammonia + 2-Oxobutanoate (R04770, EC 4.4.1.1). Catalysed by cystathionine gamma-lyase: ELQ87_19500.
* L-Selenomethionine <=> Selenomethionyl-tRNA(Met). ATP + L-Selenomethionine + tRNA(Met) <=> AMP + Diphosphate + Selenomethionyl-tRNA(Met) (R04773, EC 6.1.1.10). Catalysed by methionyl-tRNA synthetase: ELQ87_18725.
* L-Selenocysteine <=> L-Selenocystathionine. O-Succinyl-L-homoserine + L-Selenocysteine <=> L-Selenocystathionine + Succinate (R04946, EC 2.5.1.48). Catalysed by cystathionine gamma-synthase: ELQ87_14530.
* GA2 <=> Lactosylceramide. GA2 + H2O <=> Lactosylceramide + N-Acetyl-D-galactosamine (R03492, EC 3.2.1.52). Catalysed by hexosaminidase: ELQ87_15090, ELQ87_23810, ELQ87_24635.
* 2',3'-Cyclic GMP <=> Guanosine 3'-phosphate. 2',3'-Cyclic GMP + H2O <=> Guanosine 3'-phosphate (R05135, EC 3.1.4.16). Catalysed by 2',3'-cyclic-nucleotide 2'-phosphodiesterase / 3'-nucleotidase: ELQ87_29360.
* Guanosine 3'-phosphate <=> Guanosine. Guanosine 3'-phosphate + H2O <=> Guanosine + Orthophosphate (R02148, EC 3.1.3.6). Catalysed by 2',3'-cyclic-nucleotide 2'-phosphodiesterase / 3'-nucleotidase: ELQ87_29360.
* trans-3-Chloroacrylic acid <=> trans-3-Chloroallyl aldehyde. trans-3-Chloroallyl aldehyde + H2O <=> trans-3-Chloroacrylic acid + 2 H+ (R05237, EC 1.2.1.3). Catalysed by aldehyde dehydrogenase (NAD+): ELQ87_14745, ELQ87_17370, ELQ87_27660, ELQ87_31100, ELQ87_36725.
* trans-3-Chloroallyl aldehyde <=> trans-3-Chloro-2-propene-1-ol. trans-3-Chloro-2-propene-1-ol + NAD+ <=> trans-3-Chloroallyl aldehyde + NADH + H+ (R05233, EC 1.1.1.1). Catalysed by S-(hydroxymethyl)glutathione dehydrogenase / alcohol dehydrogenase: ELQ87_27820, ELQ87_31105, ELQ87_37870; alcohol dehydrogenase, propanol-preferring: ELQ87_01910, ELQ87_05060, ELQ87_25005, ELQ87_36830.
* cis-3-Chloroacrylic acid <=> cis-3-Chloroallyl aldehyde. cis-3-Chloroallyl aldehyde + H2O <=> cis-3-Chloroacrylic acid + 2 H+ (R05238, EC 1.2.1.3). Catalysed by aldehyde dehydrogenase (NAD+): ELQ87_14745, ELQ87_17370, ELQ87_27660, ELQ87_31100, ELQ87_36725.
* cis-3-Chloroallyl aldehyde <=> cis-3-Chloro-2-propene-1-ol. cis-3-Chloro-2-propene-1-ol + NAD+ <=> cis-3-Chloroallyl aldehyde + NADH + H+ (R05234, EC 1.1.1.1). Catalysed by S-(hydroxymethyl)glutathione dehydrogenase / alcohol dehydrogenase: ELQ87_27820, ELQ87_31105, ELQ87_37870; alcohol dehydrogenase, propanol-preferring: ELQ87_01910, ELQ87_05060, ELQ87_25005, ELQ87_36830.
* Chloroacetic acid <=> Chloroacetaldehyde. Chloroacetaldehyde + NAD+ + H2O <=> Chloroacetic acid + NADH + H+ (R05286, EC 1.2.1.3). Catalysed by aldehyde dehydrogenase (NAD+): ELQ87_14745, ELQ87_17370, ELQ87_27660, ELQ87_31100, ELQ87_36725.
* Adipate semialdehyde <=> Adipate. Adipate semialdehyde + NADP+ + H2O <=> Adipate + NADPH + H+ (R05099, EC 1.2.1.4). Catalysed by NADP-dependent aldehyde dehydrogenase: ELQ87_30185.
* 2-Chloromaleylacetate <=> 2-Maleylacetate. 2-Chloromaleylacetate + NADH <=> 2-Maleylacetate + NAD+ + Cl- (R05355, EC 1.3.1.32). Catalysed by maleylacetate reductase: ELQ87_04780.
* Cobalt-precorrin 3 <=> Cobalt-precorrin 4. Cobalt-precorrin 3 + S-Adenosyl-L-methionine <=> Cobalt-precorrin 4 + S-Adenosyl-L-homocysteine (R05809, EC 2.1.1.131). Catalysed by cobalt-precorrin 5A hydrolase / cobalt-factor III methyltransferase / precorrin-3B C17-methyltransferase: cobJ.
* L-Allothreonine <=> Glycine. L-Allothreonine <=> Glycine + Acetaldehyde (R06171, EC 4.1.2.48). Catalysed by threonine aldolase: ELQ87_01565, ELQ87_36050.
* 7,9,12-Decaketide intermediate 4 <=> 7,9,12-Decaketide intermediate 5. 7,9,12-Decaketide intermediate 4 + NADPH + H+ <=> 7,9,12-Decaketide intermediate 5 + NADP+ (R09264, EC 1.1.1.-). Catalysed by ketoreductase: ELQ87_00830, ELQ87_08020.
* 1D-chiro-Inositol <=> 1-Keto-D-chiro-inositol. 1D-chiro-Inositol + NAD+ <=> 1-Keto-D-chiro-inositol + NADH + H+ (R09951, EC 1.1.1.369). Catalysed by myo-inositol 2-dehydrogenase / D-chiro-inositol 1-dehydrogenase: ELQ87_04830, ELQ87_07135, ELQ87_36580.
* Linamarin <=> Acetone cyanohydrin. Linamarin + H2O <=> Acetone cyanohydrin + beta-D-Glucose (R10040, EC 3.2.1.21). Catalysed by beta-glucosidase: ELQ87_11270, ELQ87_27315, ELQ87_33300, ELQ87_37850, ELQ87_38155; beta-glucosidase: ELQ87_06015, ELQ87_24555, ELQ87_26705, ELQ87_33925.
* Propan-2-ol <=> Acetone. Propan-2-ol + NAD+ <=> Acetone + NADH + H+ (R10703, EC 1.1.1.-). Catalysed by alcohol dehydrogenase: ELQ87_07050.
* (S)-2-Aminobutanoate <=> 2-Oxobutanoate. (S)-2-Aminobutanoate + 2-Oxoglutarate <=> 2-Oxobutanoate + L-Glutamate (R10991, EC 2.6.1.42). Catalysed by branched-chain amino acid aminotransferase: ELQ87_11955, ELQ87_32040, ELQ87_39235.
* (S)-2-Aminobutanoate <=> gamma-L-Glutamyl-L-2-aminobutyrate. ATP + L-Glutamate + (S)-2-Aminobutanoate <=> ADP + Orthophosphate + gamma-L-Glutamyl-L-2-aminobutyrate (R10993, EC 6.3.2.2). Catalysed by glutamate---cysteine ligase: egtA.
* Bilirubin <=> Biliverdin. Bilirubin + Oxidised coenzyme F420-(gamma-Glu)n <=> Biliverdin + Reduced coenzyme F420-(gamma-Glu)n (R12481, EC 1.3.98.-). Catalysed by F420H(2)-dependent biliverdin reductase: ELQ87_18215.
* Daidzin <=> Daidzein. Daidzin + H2O <=> Daidzein + beta-D-Glucose (R13051, EC 3.2.1.21). Catalysed by beta-glucosidase: ELQ87_11270, ELQ87_27315, ELQ87_33300, ELQ87_37850, ELQ87_38155; beta-glucosidase: ELQ87_06015, ELQ87_24555, ELQ87_26705, ELQ87_33925.
* 2-Aminoethylphosphonate <=> Phosphonoacetaldehyde. 2-Aminoethylphosphonate + Oxygen + H2O <=> Phosphonoacetaldehyde + Ammonia + Hydrogen peroxide (R13389, EC 1.5.3.27). Catalysed by 2-(methylaminoethyl)phosphonate oxidase: ELQ87_24305.
* Acyl-[acyl-carrier protein] + Malonyl-[acyl-carrier protein] <=> 3-Oxoacyl-[acyl-carrier protein] + CO2 + Acyl-carrier protein (R02768, EC 2.3.1.179). Catalysed by 3-oxoacyl-[acyl-carrier-protein] synthase II: ELQ87_00915, fabF, ELQ87_27335, ELQ87_38095.

Other genes on the map
* ELQ87_22840: acyl-CoA desaturase [K00507; EC 1.14.19.1]
* atpB (ELQ87_12800): ATP synthase F0 subunit A [K02108]
* ELQ87_12790: F0F1 ATP synthase subunit B [K02109]
* atpE (ELQ87_12795): ATP synthase F0 subunit C [K02110]
* ELQ87_12780: F0F1 ATP synthase subunit alpha [K02111; EC 7.1.2.2, 7.2.2.1]
* atpD (ELQ87_12770): F0F1 ATP synthase subunit beta [K02112; EC 7.1.2.2, 7.2.2.1]
* ELQ87_12785: F0F1 ATP synthase subunit delta [K02113]
* ELQ87_12765: F0F1 ATP synthase subunit epsilon [K02114]
* ELQ87_12775: F0F1 ATP synthase subunit gamma [K02115]
* ctaD (ELQ87_02730): cytochrome c oxidase subunit I [K02274; EC 7.1.1.9]
* ctaD (ELQ87_28560): cytochrome c oxidase subunit I [K02274; EC 7.1.1.9]
* coxB (ELQ87_28555): cytochrome c oxidase subunit II [K02275; EC 7.1.1.9]
* ELQ87_28580: heme-copper oxidase subunit III [K02276; EC 7.1.1.9]
* nagB (ELQ87_13210): glucosamine-6-phosphate deaminase [K02564; EC 3.5.99.6]
* ELQ87_28860: penicillin-binding protein 2 [K03587; EC 3.4.16.4]
* ELQ87_20375: NAD(P)/FAD-dependent oxidoreductase [K03885; EC 1.6.5.9]
* ELQ87_23005: NAD(P)/FAD-dependent oxidoreductase [K03885; EC 1.6.5.9]
* ELQ87_37050: NAD(P)/FAD-dependent oxidoreductase [K03885; EC 1.6.5.9]
* ELQ87_28585: c-type cytochrome [K03889; EC 7.1.1.8]
* ELQ87_28590: Rieske (2Fe-2S) protein [K03890; EC 7.1.1.8]
* ELQ87_28595: cytochrome bc complex cytochrome b subunit [K03891; EC 7.1.1.8]
* ELQ87_12935: penicillin-binding protein 2 [K05364]
* ELQ87_19065: penicillin-binding protein 2 [K05364]
* ELQ87_30170: penicillin-binding protein 2 [K05364]
* ELQ87_14135: penicillin-binding protein [K05366; EC 2.4.99.28, 3.4.16.4]
* mrdA (ELQ87_26310): penicillin-binding protein 2 [K05515; EC 3.4.16.4]
* ELQ87_15185: DUF5136 domain-containing protein [K07258; EC 3.4.16.4]
* ELQ87_18860: D-alanyl-D-alanine carboxypeptidase [K07258; EC 3.4.16.4]
* ELQ87_22280: D-alanyl-D-alanine carboxypeptidase [K07258; EC 3.4.16.4]
* ELQ87_27965: D-alanyl-D-alanine carboxypeptidase [K07258; EC 3.4.16.4]
* ELQ87_36180: D-alanyl-D-alanine carboxypeptidase [K07258; EC 3.4.16.4]
* dacB (ELQ87_17320): D-alanyl-D-alanine carboxypeptidase/D-alanyl-D-alanine-endopeptidase [K07259; EC 3.4.16.4, 3.4.21.-]
* ELQ87_34835: hypothetical protein [K10531; EC 1.14.13.195, 1.14.13.196]
* ELQ87_35770: L-lysine 6-monooxygenase [K10531; EC 1.14.13.195, 1.14.13.196]
* ELQ87_03565: flavin reductase [K21297; EC 1.5.1.36]
* ELQ87_28180: acid phosphatase [K21302; EC 3.1.3.64]
* ELQ87_28565: cytochrome c oxidase subunit 4 [K27109; EC 7.1.1.9]
* ELQ87_34440: alpha-hydroxy-acid oxidizing protein [K29125; EC 1.1.5.15]

This pathway is Metabolic pathways - Streptomyces griseoviridis.
KEGG pathway sgd01100

Modules complete in this genome
* Valine/isoleucine biosynthesis, pyruvate => valine / 2-oxobutanoate => isoleucine (M00019)
* Serine biosynthesis, glycerate-3P => serine (M00020)
* Cysteine biosynthesis, serine => cysteine (M00021)
* GABA (gamma-Aminobutyrate) shunt (M00027)
* Tetrahydrofolate biosynthesis, GTP => THF (M00126)
* C10-C20 isoprenoid biosynthesis, bacteria (M00364)
* C10-C20 isoprenoid biosynthesis, archaea (M00365)
* Histidine biosynthesis, PRPP => histidine (M00026)
* Ornithine biosynthesis, glutamate => ornithine (M00028)
* Methionine degradation (M00035)
* De novo purine biosynthesis, PRPP + glutamine => IMP (M00048)
* Adenine ribonucleotide biosynthesis, IMP => ADP,ATP (M00049)
* Guanine ribonucleotide biosynthesis, IMP => GDP,GTP (M00050)
* Pyrimidine ribonucleotide biosynthesis, UMP => UDP/UTP,CDP/CTP (M00052)
* Ectoine biosynthesis, aspartate => ectoine (M00033)
* Deoxyribonucleotide biosynthesis, ADP/GDP/CDP/UDP => dATP/dGTP/dCTP/dUTP (M00053)
* beta-Oxidation, acyl-CoA synthesis (M00086)
* Cysteine biosynthesis, homocysteine + serine => cysteine (M00338)
* NADH:quinone oxidoreductase, prokaryotes (M00144)
* Succinate dehydrogenase, prokaryotes (M00149)
* Citrate cycle, first carbon oxidation, oxaloacetate => 2-oxoglutarate (M00010)
* Citrate cycle, second carbon oxidation, 2-oxoglutarate => oxaloacetate (M00011)
* Glyoxylate cycle (M00012)
* Glycolysis, core module involving three-carbon compounds (M00002)
* Gluconeogenesis, oxaloacetate => fructose-6P (M00003)
* Pentose phosphate pathway (Pentose phosphate cycle) (M00004)
* PRPP biosynthesis, ribose-5P => PRPP (M00005)
* Pentose phosphate pathway, oxidative phase, glucose-6P => ribulose-5P (M00006)
* Glycolysis (Embden-Meyerhof pathway), glucose => pyruvate (M00001)
* NAD biosynthesis, aspartate => quinolinate => NAD (M00115)
* Pantothenate biosynthesis, valine/L-aspartate => pantothenate (M00119)
* Pentose phosphate pathway, non-oxidative phase, fructose-6P => ribose-5P (M00007)
* Citrate cycle (TCA cycle, Krebs cycle) (M00009)
* Proline biosynthesis, glutamate => proline (M00015)
* Lysine biosynthesis, succinyl-DAP pathway, aspartate => lysine (M00016)
* Threonine biosynthesis, aspartate => homoserine => threonine (M00018)
* Coenzyme A biosynthesis, pantothenate => CoA (M00120)
* Heme biosynthesis, plants and bacteria, glutamate => heme (M00121)
* Cobalamin biosynthesis, cobyrinate a,c-diamide => cobalamin (M00122)
* Biotin biosynthesis, pimeloyl-ACP/CoA => biotin (M00123)
* C5 isoprenoid biosynthesis, non-mevalonate pathway (M00096)
* Lycopene biosynthesis, geranylgeranyl-PP => lycopene (M00097)
* Propanoyl-CoA metabolism, propanoyl-CoA => succinyl-CoA (M00741)
* Assimilatory sulfate reduction, sulfate => H2S (M00176)
* Type II polyketide backbone biosynthesis, acyl-CoA + malonyl-CoA => polyketide (M00778)
* Cytochrome bc1 complex respiratory unit (M00151)
* Cytochrome c oxidase, prokaryotes (M00155)
* UDP-Glc biosynthesis, Glc => UDP-Glc (M00549)
* Glycine cleavage system (M00621)
* Galactose degradation, Leloir pathway, galactose => alpha-D-glucose-1P (M00632)
* UDP-Gal biosynthesis, Gal => UDP-Gal (M00554)
* Isoleucine biosynthesis, threonine => 2-oxobutanoate => isoleucine (M00570)
* F-type ATPase, prokaryotes and chloroplasts (M00157)
* Phosphate acetyltransferase-acetate kinase pathway, acetyl-CoA => acetate (M00579)
* Leucine biosynthesis, 2-oxoisovalerate => 2-oxoisocaproate (M00432)
* CAM (Crassulacean acid metabolism), dark (M00168)
* Pyruvate oxidation, pyruvate => acetyl-CoA (M00307)
* beta-Oxidation (M00087)
* Phosphatidylethanolamine (PE) biosynthesis, PA => PS => PE (M00093)
* Arginine biosynthesis, ornithine => arginine (M00844)
* Siroheme biosynthesis, glutamyl-tRNA => siroheme (M00846)
* dTDP-L-Rha biosynthesis, Glc-1P => dTDP-L-Rha (M00793)
* Lipoic acid biosynthesis, plants and bacteria, octanoyl-ACP => dihydrolipoyl-E2/H (M00881)
* Pyrimidine deoxyribonucleotide biosynthesis, UDP => dTTP (M00938)
* Proline degradation, proline => glutamate (M00970)
* Proline metabolism (M00972)
* Heme biosynthesis, bacteria, glutamyl-tRNA => coproporphyrin III => heme (M00926)
* UDP-GlcNAc biosynthesis, prokaryotes, Fru-6P => UDP-GlcNAc (M00909)
* Pyridoxal phosphate biosynthesis, R5P + glyceraldehyde-3P + glutamine => pyridoxal-P (M00916)
* Menaquinone biosynthesis, futalosine pathway (M00930)
* UDP-MurNAc biosynthesis, Fru-6P => UDP-MurNAc (M00995)
* Deferoxamine biosynthesis, lysine => deferoxamine E/B (M01053)
* Ornithine-ammonia cycle (M00978)
* GDP-D-Rha4N biosynthesis, Fru-6P => GDP-D-Rha4N (M01006)
* Methylcitrate cycle (M00982)
* GDP-Man biosynthesis, Fru-6P => GDP-Man (M01000)

Related pathways
* Glycolysis / Gluconeogenesis; Citrate cycle (TCA cycle); Pentose phosphate pathway; Pentose and glucuronate interconversions; Fructose and mannose metabolism; Galactose metabolism; Ascorbate and aldarate metabolism; Fatty acid biosynthesis; Fatty acid degradation; Steroid biosynthesis; Ubiquinone and other terpenoid-quinone biosynthesis; Oxidative phosphorylation; Arginine biosynthesis; Purine metabolism; Pyrimidine metabolism; Alanine, aspartate and glutamate metabolism; Tetracycline biosynthesis; Glycine, serine and threonine metabolism; Monobactam biosynthesis; Cysteine and methionine metabolism; Valine, leucine and isoleucine degradation; Valine, leucine and isoleucine biosynthesis; Lysine biosynthesis; Lysine degradation; Penicillin and cephalosporin biosynthesis; Arginine and proline metabolism; Carbapenem biosynthesis; Histidine metabolism; Tyrosine metabolism; Phenylalanine metabolism; Chlorocyclohexane and chlorobenzene degradation; Benzoate degradation; Fluorobenzoate degradation; Tryptophan metabolism; Phenylalanine, tyrosine and tryptophan biosynthesis; Novobiocin biosynthesis; Staurosporine biosynthesis; Phenazine biosynthesis; beta-Alanine metabolism; Taurine and hypotaurine metabolism; Phosphonate and phosphinate metabolism; Selenocompound metabolism; Cyanoamino acid metabolism; D-Amino acid metabolism; Glutathione metabolism; Starch and sucrose metabolism; Other glycan degradation; Other types of O-glycan biosynthesis; Mannose type O-glycan biosynthesis; Amino sugar and nucleotide sugar metabolism; Streptomycin biosynthesis; Polyketide sugar unit biosynthesis; Acarbose and validamycin biosynthesis; O-Antigen nucleotide sugar biosynthesis; O-Antigen repeat unit biosynthesis; Exopolysaccharide biosynthesis; Peptidoglycan biosynthesis; Teichoic acid biosynthesis; Glycerolipid metabolism; Inositol phosphate metabolism; Glycerophospholipid metabolism; Ether lipid metabolism; alpha-Linolenic acid metabolism; Sphingolipid metabolism; Pyruvate metabolism; Xylene degradation; Toluene degradation; Chloroalkane and chloroalkene degradation; Naphthalene degradation; Aminobenzoate degradation; Glyoxylate and dicarboxylate metabolism; Nitrotoluene degradation; Propanoate metabolism; Styrene degradation; Butanoate metabolism; C5-Branched dibasic acid metabolism; One carbon pool by folate; Methane metabolism; Carbon fixation by Calvin cycle; Other carbon fixation pathways; Thiamine metabolism; Riboflavin metabolism; Vitamin B6 metabolism; Nicotinate and nicotinamide metabolism; Pantothenate and CoA biosynthesis; Biotin metabolism; Lipoic acid metabolism; Folate biosynthesis; Porphyrin metabolism; Terpenoid backbone biosynthesis; Limonene degradation; Carotenoid biosynthesis; Pinene, camphor and geraniol degradation; Sesquiterpenoid and triterpenoid biosynthesis; Nitrogen metabolism; Sulfur metabolism; Caprolactam degradation; Degradation of flavonoids; Steroid degradation; Biosynthesis of various antibiotics; Biosynthesis of various plant secondary metabolites; Biosynthesis of unsaturated fatty acids; Biosynthesis of ansamycins; Biosynthesis of siderophore group nonribosomal peptides; Biosynthesis of vancomycin group antibiotics; Biosynthesis of type II polyketide backbone; Biosynthesis of type II polyketide products; Biosynthesis of enediyne antibiotics
